# Valine, leucine and isoleucine degradation - Hydrogenobaculum sp. HO
KEGG pathway hho00280
Organism: Hydrogenobaculum sp. HO (Prokaryotes > Bacteria > Aquificota > Hydrogenobaculum)
The steps and any description are KEGG's general ones. This genome's genes are matched to them by orthology.
Class: Metabolism > Amino acid metabolism

Reactions:
* L-Leucine <=> 4-Methyl-2-oxopentanoate. L-Leucine + 2-Oxoglutarate <=> 4-Methyl-2-oxopentanoate + L-Glutamate (R01090, EC 2.6.1.42). Catalysed by branched-chain amino acid aminotransferase: HydHO_1349.
* Enzyme N6-(dihydrolipoyl)lysine => Enzyme N6-(lipoyl)lysine. Enzyme N6-(dihydrolipoyl)lysine + NAD+ <=> Enzyme N6-(lipoyl)lysine + NADH + H+ (R07618, EC 1.8.1.4). Catalysed by dihydrolipoyl dehydrogenase: HydHO_0328, HydHO_1229.
* (S)-3-Hydroxyisobutyrate <=> (S)-Methylmalonate semialdehyde. (S)-3-Hydroxyisobutyrate + NAD+ <=> (S)-Methylmalonate semialdehyde + NADH + H+ (R05066, EC 1.1.1.31). Catalysed by 3-hydroxyisobutyrate dehydrogenase: HydHO_1319.
* L-Valine <=> 3-Methyl-2-oxobutanoic acid. L-Valine + 2-Oxoglutarate <=> 3-Methyl-2-oxobutanoic acid + L-Glutamate (R01214, EC 2.6.1.42). Catalysed by branched-chain amino acid aminotransferase: HydHO_1349.
* L-Isoleucine <=> (S)-3-Methyl-2-oxopentanoic acid. L-Isoleucine + 2-Oxoglutarate <=> (S)-3-Methyl-2-oxopentanoic acid + L-Glutamate (R02199, EC 2.6.1.42). Catalysed by branched-chain amino acid aminotransferase: HydHO_1349.
* L-3-Aminoisobutanoate <=> (S)-Methylmalonate semialdehyde. L-3-Aminoisobutanoate + 2-Oxoglutarate <=> (S)-Methylmalonate semialdehyde + L-Glutamate (R04188, EC 2.6.1.22). Catalysed by 4-aminobutyrate aminotransferase / (S)-3-amino-2-methylpropionate transaminase / 5-aminovalerate transaminase: HydHO_0035.
